Lysine metabolism in an organism or community that the file does not name
Subsystem of SRR9222289.asm1 (Gibbons-Lab/2021_microbiome_course_data), a genome-scale metabolic model of an organism or community that the file does not name. It holds 5 reactions and 3 genes.
The model file names no subsystems; reactions are grouped by the subsystem or pathway that their identifiers have in BiGG, VMH, KEGG or MetaCyc, so a group may be only a fragment of its pathway.

1. 5-aminopentanoate:2-oxoglutarate aminotransferase, EC 2.6.1.48
   5-Aminopentanoate + 2-Oxoglutarate ⇌ L-Glutamate + 5-Oxopentanoate  (cytosol)
   Genes: k141_40_98

2. Glutarate-semialdehyde:NAD+ oxidoreductase, EC 1.2.1.20
   H2O + NAD+ + 5-Oxopentanoate ⇌ Glutarate + 2 H+ + NADH  (cytosol)

3. Glutaryl-CoA synthetase, EC 6.2.1.6
   ATP + CoA + Glutarate → ADP + Glutaryl-CoA mitochondria + Phosphate  (cytosol)
   Genes: k141_10_2

4. Glutaryl CoAdihydrolipoamide S succinyltransferase, EC 2.3.1.61
   S-Glutaryldihydrolipoamide + CoA ⇌ Dihydrolipoamide + Glutaryl-CoA mitochondria  (cytosol)
   Genes: k141_17_1

5. 2 Oxoadipatelipoamde 2 oxidoreductase decarboxylating and acceptor succinylating, EC 1.2.4.2
   2 Oxoadipate + H+ + Lipoamide → S-Glutaryldihydrolipoamide + CO2  (cytosol)
   Genes: k141_17_1